A KEGG organism pathway
Organism: Stutzerimonas stutzeri ATCC 17588 = LMG 11199 (Prokaryotes > Bacteria > other Gammaproteobacteria > Stutzerimonas)
Projected from a reference pathway through KEGG orthologs, so not all of it need apply to this organism.

Reaction sequence 1 (genes listed for only part of it)
1. UDP-N-acetyl-alpha-D-glucosamine => UDP-3-O-(3-hydroxytetradecanoyl)-N-acetylglucosamine. (3R)-3-Hydroxytetradecanoyl-[acyl-carrier protein] + UDP-N-acetyl-alpha-D-glucosamine <=> Acyl-carrier protein + UDP-3-O-(3-hydroxytetradecanoyl)-N-acetylglucosamine (R04567, EC 2.3.1.129). Catalysed by UDP-N-acetylglucosamine acyltransferase: lpxA (PSTAB_1453).
2. UDP-3-O-(3-hydroxytetradecanoyl)-N-acetylglucosamine => UDP-3-O-(3-hydroxytetradecanoyl)-D-glucosamine. UDP-3-O-(3-hydroxytetradecanoyl)-N-acetylglucosamine + H2O <=> UDP-3-O-(3-hydroxytetradecanoyl)-D-glucosamine + Acetate (R04587, EC 3.5.1.108). Catalysed by UDP-3-O-[3-hydroxymyristoyl] N-acetylglucosamine deacetylase: lpxC (PSTAB_0991).
3. UDP-3-O-(3-hydroxytetradecanoyl)-D-glucosamine => UDP-2,3-bis(3-hydroxytetradecanoyl)glucosamine. UDP-3-O-(3-hydroxytetradecanoyl)-D-glucosamine + (3R)-3-Hydroxytetradecanoyl-[acyl-carrier protein] <=> UDP-2,3-bis(3-hydroxytetradecanoyl)glucosamine + Acyl-carrier protein (R04550, EC 2.3.1.191). Catalysed by UDP-3-O-[3-hydroxymyristoyl] glucosamine N-acyltransferase: lpxD (PSTAB_1451).
4. UDP-2,3-bis(3-hydroxytetradecanoyl)glucosamine => Lipid X. UDP-2,3-bis(3-hydroxytetradecanoyl)glucosamine + H2O <=> UMP + Lipid X (R04549, EC 3.6.1.54). Catalysed by UDP-2,3-diacylglucosamine hydrolase: lpxH (PSTAB_1951).
5. UDP-2,3-bis(3-hydroxytetradecanoyl)glucosamine + Lipid X => Lipid A disaccharide. UDP-2,3-bis(3-hydroxytetradecanoyl)glucosamine + Lipid X <=> UDP + Lipid A disaccharide (R04606, EC 2.4.1.182). Catalysed by lipid-A-disaccharide synthase: lpxB (PSTAB_1454).
6. Lipid A disaccharide => 2,3,2'3'-Tetrakis(3-hydroxytetradecanoyl)-D-glucosaminyl-1,6-beta-D-glucosamine 1,4'-bisphosphate. ATP + Lipid A disaccharide <=> ADP + 2,3,2'3'-Tetrakis(3-hydroxytetradecanoyl)-D-glucosaminyl-1,6-beta-D-glucosamine 1,4'-bisphosphate (R04657, EC 2.7.1.130). Catalysed by tetraacyldisaccharide 4'-kinase: lpxK (PSTAB_2617).
7. 2,3,2'3'-Tetrakis(3-hydroxytetradecanoyl)-D-glucosaminyl-1,6-beta-D-glucosamine 1,4'-bisphosphate => 3-Deoxy-D-manno-octulosonyl-lipid IV(A). 2,3,2'3'-Tetrakis(3-hydroxytetradecanoyl)-D-glucosaminyl-1,6-beta-D-glucosamine 1,4'-bisphosphate + CMP-3-deoxy-D-manno-octulosonate <=> 3-Deoxy-D-manno-octulosonyl-lipid IV(A) + CMP (R04658, EC 2.4.99.12). Catalysed by 3-deoxy-D-manno-octulosonic-acid transferase: kdtA (PSTAB_3775).
8. 3-Deoxy-D-manno-octulosonyl-lipid IV(A) => KDO2-lipid IVA. 3-Deoxy-D-manno-octulosonyl-lipid IV(A) + CMP-3-deoxy-D-manno-octulosonate <=> KDO2-lipid IVA + CMP (R05074, EC 2.4.99.13). Catalysed by 3-deoxy-D-manno-octulosonic-acid transferase: kdtA.
9. KDO2-lipid IVA => Lauroyl-KDO2-lipid IV(A). Dodecanoyl-[acyl-carrier protein] + KDO2-lipid IVA <=> Lauroyl-KDO2-lipid IV(A) + Acyl-carrier protein (R05146, EC 2.3.1.241). Catalysed by Kdo2-lipid IVA lauroyltransferase/acyltransferase: PSTAB_0018, htrB (PSTAB_1357).
10. Lauroyl-KDO2-lipid IV(A) => KDO2-lipid A. Reaction R05075. No gene is listed for this step.

Further reactions
* 4'-Dephosphorylated 1-PEtN-KDO-lipid A => H. pylori KDO-lipid A. 4'-Dephosphorylated 1-PEtN-KDO-lipid A + H2O <=> H. pylori KDO-lipid A + (R)-3-(Tetradecanoyloxy)hexadecanoic acid (R12204, EC 3.1.1.-). Catalysed by lipid A 3-O-deacylase: PSTAB_1400.
* Lipid IVB => Deacyl-lipid IVB. Lipid IVB + H2O <=> Deacyl-lipid IVB + (R)-3-Hydroxymyristic acid (R12198, EC 3.1.1.-). Catalysed by lipid A 3-O-deacylase: PSTAB_3227.
* 2,3,2'3'-Tetrakis(3-hydroxytetradecanoyl)-D-glucosaminyl-1,6-beta-D-glucosamine 1,4'-bisphosphate => Deacyl-lipid IVA. 2,3,2'3'-Tetrakis(3-hydroxytetradecanoyl)-D-glucosaminyl-1,6-beta-D-glucosamine 1,4'-bisphosphate + H2O <=> Deacyl-lipid IVA + (R)-3-Hydroxymyristic acid (R12199, EC 3.1.1.-). Catalysed by lipid A 3-O-deacylase: PSTAB_3227.
* KDO2-lipid A => 3'-O-Deacylated KDO2-lipid A. KDO2-lipid A + H2O <=> 3'-O-Deacylated KDO2-lipid A + (R)-3-(Tetradecanoyloxy)tetradecanoic acid (R12196, EC 3.1.1.-). Catalysed by lipid A 3-O-deacylase: PSTAB_1400.
* D-Arabinose 5-phosphate => 3-Deoxy-D-manno-octulosonate 8-phosphate. 3-Deoxy-D-manno-octulosonate 8-phosphate + Orthophosphate <=> Phosphoenolpyruvate + D-Arabinose 5-phosphate + H2O (R03254, EC 2.5.1.55). Catalysed by 2-dehydro-3-deoxyphosphooctonate aldolase (KDO 8-P synthase): kdsA (PSTAB_1460).
* 3-Deoxy-D-manno-octulosonate 8-phosphate => 3-Deoxy-D-manno-octulosonate. 3-Deoxy-D-manno-octulosonate 8-phosphate + H2O <=> 3-Deoxy-D-manno-octulosonate + Orthophosphate (R03350, EC 3.1.3.45). Catalysed by 3-deoxy-D-manno-octulosonate 8-phosphate phosphatase (KDO 8-P phosphatase): PSTAB_0938.
* 3-Deoxy-D-manno-octulosonate => CMP-3-deoxy-D-manno-octulosonate. CTP + 3-Deoxy-D-manno-octulosonate <=> Diphosphate + CMP-3-deoxy-D-manno-octulosonate (R03351, EC 2.7.7.38). Catalysed by 3-deoxy-manno-octulosonate cytidylyltransferase (CMP-KDO synthetase): kdsB (PSTAB_2615).
* Sedoheptulose 7-phosphate <=> D-glycero-beta-D-manno-Heptose 7-phosphate (R05645, EC 5.3.1.28). Catalysed by D-sedoheptulose 7-phosphate isomerase: diaA (PSTAB_0972).
* D-glycero-beta-D-manno-Heptose 7-phosphate => D-glycero-beta-D-manno-Heptose 1,7-bisphosphate. ATP + D-glycero-beta-D-manno-Heptose 7-phosphate <=> ADP + D-glycero-beta-D-manno-Heptose 1,7-bisphosphate (R05646, EC 2.7.1.167). Catalysed by D-beta-D-heptose 7-phosphate kinase / D-beta-D-heptose 1-phosphate adenosyltransferase: rfaE (PSTAB_3780).
* D-glycero-beta-D-manno-Heptose 1,7-bisphosphate => D-glycero-beta-D-manno-Heptose 1-phosphate. D-glycero-beta-D-manno-Heptose 1,7-bisphosphate + H2O <=> D-glycero-beta-D-manno-Heptose 1-phosphate + Orthophosphate (R05647, EC 3.1.3.82). Catalysed by D-glycero-D-manno-heptose 1,7-bisphosphate phosphatase: PSTAB_0014.
* D-glycero-beta-D-manno-Heptose 1-phosphate => ADP-D-glycero-beta-D-manno-heptose. ATP + D-glycero-beta-D-manno-Heptose 1-phosphate <=> Diphosphate + ADP-D-glycero-beta-D-manno-heptose (R05644, EC 2.7.7.70). Catalysed by D-beta-D-heptose 7-phosphate kinase / D-beta-D-heptose 1-phosphate adenosyltransferase: rfaE.
* Sedoheptulose 7-phosphate <=> D-glycero-alpha-D-manno-Heptose 7-phosphate (R09769, EC 5.3.1.28). Catalysed by D-sedoheptulose 7-phosphate isomerase: diaA.
* D-glycero-alpha-D-manno-Heptose 1,7-bisphosphate => D-glycero-alpha-D-manno-Heptose 1-phosphate. D-glycero-alpha-D-manno-Heptose 1,7-bisphosphate + H2O <=> D-glycero-alpha-D-manno-Heptose 1-phosphate + Orthophosphate (R09771, EC 3.1.3.83). Catalysed by D-glycero-D-manno-heptose 1,7-bisphosphate phosphatase: PSTAB_0014.
* Octadecanoyl-[acyl-carrier protein] + H. pylori KDO2-lipid IVA <=> Stearoyl-KDO2-lipid IVA + Acyl-carrier protein (R12193, EC 2.3.1.-). Catalysed by Kdo2-lipid IVA lauroyltransferase/acyltransferase: PSTAB_0018, htrB.
* D-Arabinose 5-phosphate <=> D-Ribulose 5-phosphate (R01530, EC 5.3.1.13). Catalysed by arabinose-5-phosphate isomerase: PSTAB_0939.
* 3-Deoxy-D-manno-octulosonyl-lipid IV(A) + CMP-3-deoxy-D-manno-octulosonate <=> Di[3-deoxy-D-manno-octulosonyl]-lipid IV(A) + CMP (R06285, EC 2.4.99.13). Catalysed by 3-deoxy-D-manno-octulosonic-acid transferase: kdtA.

Other genes on the map
* waaC (PSTAB_3799): lipopolysaccharide heptosyltransferase I [K02841; EC 2.4.99.23]
* rfaF (PSTAB_3800): heptosyltransferase II [K02843; EC 2.4.99.24]
* PSTAB_3797: lipopolysaccharide core biosynthesis protein WaaP [K02848; EC 2.7.1.235]
* rfaG (PSTAB_3798): UDP-glucose:(heptosyl) LPS alpha 1,3-glucosyltransferase WaaG [K02844; EC 2.4.1.-]

Name of this pathway: Lipopolysaccharide biosynthesis - Stutzerimonas stutzeri ATCC 17588 = LMG 11199
KEGG pathway psz00540
Class: Metabolism > Glycan biosynthesis and metabolism

Lipopolysaccharide (LPS) is the major component of the outer membrane of Gram-negative bacteria consisting of three domains: a hydrophobic anchor called lipid A, a non-repeating core oligosaccharide (OS) and a repetitive glycan polymer called O-antigen or O-polysaccharide (O-PS). The enzymes for the biosynthesis of lipid A are well conserved among Gram-negative bacterial species. The core OS connecting lipid A with O-antigen is divided into inner and outer parts. Five core types, K-12 and R1-R4, are identified in Escherichia coli, with the common inner part composed of Kdo (ketodeoxyoctulosonic acid) and Hep (heptose) residues and the outer part made of various sugar residues. O-antigen is the most variable part used for serotyping of pathogenic Escherichia coli, where about 170 types are known. All three domains are involved in toxicity, pathogenicity, antimicrobial resistance and other activities.
